xyloglucan degradation II (exoglucanase) in an organism or community that the file does not name
Subsystem of L_lactis_310 (DriesClose/Validation-PaRMMoSaHN), a genome-scale metabolic model of an organism or community that the file does not name. It holds 14 reactions and 1 gene.

- H2O + Lactose-6-phosphate -> Phosphate + LACT in the cytosol. glycosyl hydrolase family 35 protein (EC 3.2.1.23), encoded by MAHDIM_11415.
- H2O + LACT -> D-Glucose + Galactose in the cytosol. Lactose galactohydrolase (EC 3.2.1.23), encoded by MAHDIM_11415.
- H2O + LACT -> Galactose + ALPHA-D-GLUCOSE in the cytosol. Lactose galactohydrolase (EC 3.2.1.23), encoded by MAHDIM_11415.
- H2O + LacCer -> beta D-Galactose + Glucocerebroside in the cytosol. beta-D-Galactosyl-1,4-beta-D-glucosylceramide galactohydrolase (EC 3.2.1.23), encoded by MAHDIM_11415.
- H2O + 3-Ketolactose -> beta-D-Glucose + 3-Keto-beta-D-galactose in the cytosol. 3-Ketolactose galactohydrolase (EC 3.2.1.23), encoded by MAHDIM_11415.
- H2O + GA1 -> Galactose + GA2 in the cytosol. Gal-beta1->3GalNAc-beta1->4Gal-beta1->4Glc-beta1->1'Cer galactohydrolase (EC 3.2.1.23), encoded by MAHDIM_11415.
- H2O + GM1 <-> Galactose + GM2 in the cytosol. glycosyl hydrolase family 35 protein (EC 3.2.1.23), encoded by MAHDIM_11415.
- H2O + LacCer -> Galactose + Glucocerebroside in the cytosol. beta-D-Galactosyl-1,4-beta-D-glucosylceramide galactohydrolase (EC 3.2.1.23), encoded by MAHDIM_11415.
- H2O + GM1 -> Galactose + GM2 in the cytosol. D-Galactosyl-N-acetyl-D-galactosaminyl-(N-acetylneuraminyl)-D- galactosyl-D-glucosylceramide galactohydrolase (EC 3.2.1.23), encoded by MAHDIM_11415.
- H2O + LacCer -> Glucocerebroside + alpha-D-Galactose in the cytosol. R06099 (EC 3.2.1.23), encoded by MAHDIM_11415.
- H2O + GM1 -> beta D-Galactose + GM2 in the cytosol. D-Galactosyl-N-acetyl-D-galactosaminyl-(N-acetylneuraminyl)-D- galactosyl-D-glucosylceramide galactohydrolase (EC 3.2.1.23), encoded by MAHDIM_11415.
- H2O + GM1 -> GM2 + alpha-D-Galactose in the cytosol. D-Galactosyl-N-acetyl-D-galactosaminyl-(N-acetylneuraminyl)-D- galactosyl-D-glucosylceramide galactohydrolase (EC 3.2.1.23), encoded by MAHDIM_11415.
- H2O + GA1 -> beta D-Galactose + GA2 in the cytosol. Gal-beta1->3GalNAc-beta1->4Gal-beta1->4Glc-beta1->1'Cer galactohydrolase (EC 3.2.1.23), encoded by MAHDIM_11415.
- H2O + GA1 -> GA2 + alpha-D-Galactose in the cytosol. Gal-beta1->3GalNAc-beta1->4Gal-beta1->4Glc-beta1->1'Cer galactohydrolase (EC 3.2.1.23), encoded by MAHDIM_11415.